Lipoic acid metabolism in Desulfitobacterium dichloroeliminans (strain LMG P-21439 / DCA1)
Subsystem of Path2Models BMID000000142243, a genome-scale metabolic model of Desulfitobacterium dichloroeliminans (strain LMG P-21439 / DCA1). It holds 2 reactions and 1 gene.
The model assigns no subsystems; reactions are grouped by the KEGG pathway of their KEGG reaction, so a group may be only a fragment of its pathway. Arrows are two-way because the pipeline did not curate directions.

1. R07771, EC 2.7.7.63
   AMP + a [lipoyl-carrier protein] N6-lipoyl-L-lysine ⇌ lipoyl-AMP(1-) + apoprotein  (intracellular)
   Genes: Desdi_1987

2. ATP:lipoate adenylyltransferase, EC 2.7.7.63
   H(+) + lipoate + ATP ⇌ diphosphate(3-) + lipoyl-AMP(1-)  (intracellular)
   Genes: Desdi_1987